Exchange and demand reactions in an organism or community that the file does not name
Subsystem of bin53.mdl (vicru93/Community-scale-metabolic-modelling-in-AD), a genome-scale metabolic model of an organism or community that the file does not name. It holds 78 reactions.

Boundary reactions, extracellular space, both ways: Nitrous oxide; Putrescine; Folate; Deoxyinosine; H2O; Spermidine; Xylose; AMP; L-Glutamate; H+; Zn2+; Thymidine; fe3; Oxalate; Cu2+; O2; CO2; Ethanol; Fe2+; Ca2+; Inosine; PPi; CoA; Cl-; Thiamin; L-Fucose; Pyruvate; 4-Hydroxybenzoate; Formate; Deoxyguanosine; Deoxyuridine; Deoxyadenosine; Vitamin B12; Cbl; L-Arginine; L-Aspartate; NH3; L-Rhamnose; H2S; Riboflavin; Cytidine; Hg2+; Mg; Deoxycytidine; Fe-enterochlin; Mn2+; Glucuronate; Adenosine; n-Butanol; Pb; Uridine; Adenine; K+; Phosphate; D-Lactate; Enterobactin; Na+; Citrate; Sulfate; Co2+; NO; chromate; Guanosine; Tetrathionate; Methanol; Sulfite; D-Galacturonate; Calomide; Ornithine; Acetate; Cd2+; H2; H2S2O3; NADP; Glycine; Acetaldehyde.
Boundary reactions, cytosol, leaves the system: glycogen(n-1); Biomass.